# De Novo Triacylglycerol Biosynthesis TG(i-21:0/a-25:0/a-17:0) (SMP0148449)

Organism: Mus musculus
Category: Metabolite Pathway / Metabolic

## Summary
A triglyceride (TG, triacylglycerol, TAG, or triacylglyceride) is an ester derived from glycerol and three fatty acids. Triglycerides are the main constituents of body fat in humans and other animals, as well as vegetable fat. They are also present in the blood to enable the bidirectional transference of adipose fat and blood glucose from the liver, and are a major component of human skin oils. (Wikipedia) De novo biosynthesis of triglycerides is also known as the phosphatidic acid pathway, and it is mainly associated with the liver and adipose tissue. All membrane-localized enzymes are coloured dark green in the image. First, dihydroxyacetone phosphate (or glycerone phosphate) from glycolysis is used by the cytosolic enzyme glycerol-3-phosphate dehydrogenase [NAD(+)] to synthesize sn-glycerol 3-phosphate. Second, the mitochondrial outer membrane enzyme glycerol-3-phosphate acyltransferase esterifies an acyl-group to the sn-1 position of sn-glycerol 3-phosphate to form 1-acyl-sn-glycerol 3-phosphate (lysophosphatidic acid or LPA). The next three steps are localized to the endoplasmic reticulum membrane. The enzyme 1-acyl-sn-glycerol-3-phosphate acyltransferase converts LPA into phosphatidic acid (1,2-diacyl-sn-glycerol 3-phosphate) by esterifying an acyl-group to the sn-2 position of the glycerol backbone. Next, magnesium-dependent phosphatidate phosphatase catalyzes the conversion of phosphatidic acid into diacylglycerol. Last, the enzyme diacylglycerol O-acyltransferase synthesizes triacylglycerol from diacylglycerol and a fatty acyl-CoA.

## Reactions among these elements
1. Dihydroxyacetone phosphate + NADH => Glycerol 3-phosphate + NAD; catalysed by Glycerol-3-phosphate dehydrogenase [NAD(+)], cytoplasmic (Gpd1)
2. Isoheneicosanoyl-CoA + Glycerol 3-phosphate => Coenzyme A + LysoPA(i-21:0/0:0); catalysed by Glycerol-3-phosphate acyltransferase (Gpam)
3. LysoPA(i-21:0/0:0) + Anteisopentacosanoyl-CoA => Coenzyme A + PA(i-21:0/a-25:0); catalysed by 1-Acyl-sn-glycerol-3-phosphate acyltransferase
4. PA(i-21:0/a-25:0) + Water => DG(i-21:0/a-25:0/0:0) + Phosphate; catalysed by Phosphatidate phosphatase
5. DG(i-21:0/a-25:0/0:0) + Anteisoheptadecanoyl-CoA => TG(i-21:0/a-25:0/a-17:0) + Coenzyme A; catalysed by Diacylglycerol O-acyltransferase

## Proteins
Glycerol-3-phosphate dehydrogenase [NAD(+)], cytoplasmic (Gpd1, P13707)

## Metabolites
Anteisoheptadecanoyl-CoA; Anteisopentacosanoyl-CoA; Coenzyme A; DG(i-21:0/a-25:0/0:0); Dihydroxyacetone phosphate; Glycerol 3-phosphate; Hydrogen Ion; Isoheneicosanoyl-CoA; LysoPA(i-21:0/0:0); NAD; NADH; PA(i-21:0/a-25:0); Phosphate; TG(i-21:0/a-25:0/a-17:0); Water

## References
PMID 3027100, PMID 3755721, PMID 3015943, PMID 1721057, PMID 16682971, PMID 16141072, PMID 9299423, PMID 14656967, PMID 15367102, PMID 11792863, PMID 11138012, PMID 9789033